One subsystem of Pseudomonas_aeruginosa_F22031_SEED_model (liaochen1988/Source_code_for_Pseudomonas_Metabolomics_Paper), a genome-scale metabolic model of Pseudomonas aeruginosa: 7 reactions and 5 genes.
The model file names no subsystems; reactions are grouped by the subsystem or pathway that their identifiers have in BiGG, VMH, KEGG or MetaCyc, so a group may be only a fragment of its pathway.

reaction | equation | compartment | EC | gene rule | PMID
Maltose alpha-D-glucosylmutase | Maltose <=> TRHL | cytosol_0 | 5.4.99.16 | fig|287.6613.peg.3135 | -
alpha,alpha-Trehalose glucohydrolase | H2O + TRHL <=> 2 D-Glucose | cytosol_0 | 3.2.1.28 | fig|287.6613.peg.2817 | -
Amylomaltase (maltotetraose) | Maltose + Maltotetraose <=> D-Glucose + Maltopentaose | cytosol_0 | 2.4.1.25, 2.4.1.8, 3.2.1.20 | fig|287.6613.peg.3124 | -
Amylomaltase (maltopentaose) | Maltose + Maltopentaose <=> D-Glucose + Maltohexaose | cytosol_0 | 2.4.1.25, 2.4.1.8, 3.2.1.20 | fig|287.6613.peg.3124 | -
Amylomaltase (maltotriose) | Maltose + Amylotriose <=> D-Glucose + Maltotetraose | cytosol_0 | 2.4.1.25, 2.4.1.8, 3.2.1.20 | fig|287.6613.peg.3124 | -
cellobiose glucohydrolase | H2O + CELB => 2 beta-D-Glucose | cytosol_0 | 3.2.1.21 | fig|287.6613.peg.3562 | -
GTP:alpha-D-glucose-1-phosphate guanylyltransferase | GTP + Glucose-1-phosphate <=> PPi + GDP-glucose | cytosol_0 | 2.7.7.34 | fig|287.6613.peg.2126 | -

Subsystem: Starch and sucrose metabolism